One subsystem of Path2Models BMID000000140947, a genome-scale metabolic model of Francisella tularensis subsp. mediasiatica (strain FSC147): 3 reactions and 1 gene.
The model assigns no subsystems; reactions are grouped by the KEGG pathway of their KEGG reaction, so a group may be only a fragment of its pathway. Arrows are two-way because the pipeline did not curate directions.

1. Donor:hydrogen-peroxide oxidoreductase, EC 1.11.1.21, 1.11.1.7
   4-hydroxycinnamyl alcohol <-> p-hydroxyphenyl lignin  (intracellular)
   Genes: FTM_1361
   KEGG R04007

2. Donor:hydrogen-peroxide oxidoreductase, EC 1.11.1.21, 1.11.1.7
   coniferol <-> guaiacyl lignin  (intracellular)
   Genes: FTM_1361
   KEGG R02596

3. Donor:hydrogen-peroxide oxidoreductase, EC 1.11.1.21, 1.11.1.7
   sinapyl alcohol <-> syringal lignin  (intracellular)
   Genes: FTM_1361
   KEGG R03919

Subsystem: Phenylpropanoid biosynthesis